ecModel_batch of yeastGEM (broke-why/cell_factory_design_tutorials): Transport (part 27 of 33)
Organism: an organism or community that the file does not name
4745 reactions and 582 genes.
The model file names no subsystems; reactions are grouped by the subsystem or pathway that their identifiers have in BiGG, VMH, KEGG or MetaCyc, so a group may be only a fragment of its pathway.

- 0.0065053 prot_Q06147 [cytoplasm] + pmet_r_1007 [endoplasmic reticulum] => ADP [endoplasmic reticulum] + H+ [endoplasmic reticulum] + sphinganine 1-phosphate [endoplasmic reticulum]. sphingolipid long chain base kinase (sphinganine) (No1), encoded by LCB5.
- sphinganine 1-phosphate [endoplasmic reticulum] => 0.380485 long-chain base phosphate backbone [endoplasmic reticulum] + 0.284483 C18:0 chain [cytoplasm]. sphinganine 1-phosphate [endoplasmic reticulum] SLIME rxn, no gene assigned.
- sphinganine 1-phosphate [endoplasmic reticulum] + 6.4599e-06 prot_Q05567 [cytoplasm] => hexadecanal [endoplasmic reticulum] + O-phosphoethanolamine [endoplasmic reticulum]. sphinganine phosphate lyase (No1), encoded by DPL1.
- 0.0065053 prot_Q12246 [cytoplasm] + pmet_r_1007 [endoplasmic reticulum] => ADP [endoplasmic reticulum] + H+ [endoplasmic reticulum] + sphinganine 1-phosphate [endoplasmic reticulum]. sphingolipid long chain base kinase (sphinganine) (No2), encoded by LCB4.
- pmet_r_1021 [mitochondrion] + 1.6633e-06 prot_P21801 [cytoplasm] + 1.6633e-06 prot_P33421 [cytoplasm] + 1.6633e-06 prot_P37298 [cytoplasm] + 1.6633e-06 prot_P47052 [cytoplasm] => fumarate [mitochondrion] + ubiquinol-6 [mitochondrion]. succinate dehydrogenase (ubiquinone-6) (No1), encoded by SDH4 and YJL045W and SDH3 and SDH2.
- pmet_r_1021 [mitochondrion] + 1.6633e-06 prot_P21801 [cytoplasm] + 1.6633e-06 prot_P33421 [cytoplasm] + 1.6633e-06 prot_P37298 [cytoplasm] + 1.6633e-06 prot_Q00711 [cytoplasm] => fumarate [mitochondrion] + ubiquinol-6 [mitochondrion]. succinate dehydrogenase (ubiquinone-6) (No2), encoded by SDH4 and SDH3 and SDH1 and SDH2.
- pmet_r_1021 [mitochondrion] + 1.6633e-06 prot_P21801 [cytoplasm] + 1.6633e-06 prot_P33421 [cytoplasm] + 1.6633e-06 prot_P47052 [cytoplasm] + 1.6633e-06 prot_Q06236 [cytoplasm] => fumarate [mitochondrion] + ubiquinol-6 [mitochondrion]. succinate dehydrogenase (ubiquinone-6) (No3), encoded by SHH4 and YJL045W and SDH3 and SDH2.
- H2O [extracellular] + sucrose [extracellular] + 8.0985e-08 prot_P00724 [cytoplasm] => D-fructose [extracellular] + D-glucose [extracellular]. sucrose hydrolyzing enxyme (No1), encoded by SUC2.
- D-fructose [extracellular] + H+ [extracellular] => D-fructose [cytoplasm] + H+ [cytoplasm]. D-fructose transport, encoded by HXT15 or HXT7 or HXT6 or HXT3 or HXT13 or HXT10 or HXT4 or HXT1 or HXT5 or HXT8 or HXT9 or HXT16 or HXT2 or HXT17 or HXT11.
- D-fructose [cytoplasm] => D-fructose [vacuole]. Probable metabolite transport protein YBR241C, encoded by YBR241C or VPS73.
- D-fructose [vacuole] => D-fructose [cytoplasm]. Probable metabolite transport protein YBR241C (reversible), encoded by YBR241C or VPS73.
- 2 H2O [extracellular] + TDP [extracellular] + 4.0258e-06 prot_P24031 [cytoplasm] => H+ [extracellular] + 2 phosphate [extracellular] + thiamine [extracellular]. thiamin diphosphatase (No1), encoded by PHO3.
- H+ [extracellular] + thiamine [extracellular] => H+ [cytoplasm] + thiamine [cytoplasm]. thiamine transport, encoded by THI7 or NRT1 or THI72.
- H2O [extracellular] + TMP [extracellular] + 2.9899e-07 prot_P24031 [cytoplasm] => phosphate [extracellular] + thiamine [extracellular]. thiamin phosphatase (No1), encoded by PHO3.
- 2.9026e-07 prot_P22803 [cytoplasm] + pmet_r_1037 [nucleus] + 2.9026e-07 prot_P40553 [cytoplasm] => 2 H2O [nucleus] + TRX1 disulphide [nucleus]. thioredoxin (No1), encoded by TRX2 and DOT5.
- 2.9026e-07 prot_P22217 [cytoplasm] + pmet_r_1037 [nucleus] + 2.9026e-07 prot_P40553 [cytoplasm] => 2 H2O [nucleus] + TRX1 disulphide [nucleus]. thioredoxin (No2), encoded by DOT5 and TRX1.
- 8.3417e-06 prot_P25372 [cytoplasm] + pmet_r_1039 [mitochondrion] + 8.3417e-06 prot_P38816 [cytoplasm] => NADP(+) [mitochondrion] + TRX1 [mitochondrion]. thioredoxin reductase (NADPH) (No1), encoded by TRX3 and TRR2.
- hydrogen peroxide [mitochondrion] + TRX1 [mitochondrion] + 2.9026e-07 prot_P25372 [cytoplasm] + 2.9026e-07 prot_P34227 [cytoplasm] => 2 H2O [mitochondrion] + TRX1 disulphide [mitochondrion]. hydrogen peroxide reductase (thioredoxin) (No1), encoded by PRX1 and TRX3.
- 3.0864e-07 prot_P41921 [cytoplasm] + 3.0864e-07 prot_P25372 [cytoplasm] + pmet_r_1039 [mitochondrion] => NADP(+) [mitochondrion] + TRX1 [mitochondrion]. thioredoxin reductase (NADPH) (No2), encoded by TRX3 and GLR1.
- 0.00010288 prot_P25358 [cytoplasm] + pmet_r_2157 [endoplasmic reticulum membrane] => carbon dioxide [endoplasmic reticulum membrane] + coenzyme A [endoplasmic reticulum membrane] + 3-oxoicosanoyl-CoA [endoplasmic reticulum membrane]. elongase II or III (3-oxoicosanoyl-CoA) (No1), encoded by ELO2.
- H+ [endoplasmic reticulum membrane] + 3-oxoicosanoyl-CoA [endoplasmic reticulum membrane] + NADPH [endoplasmic reticulum membrane] + 2.3641e-06 prot_P38286 [cytoplasm] => NADP(+) [endoplasmic reticulum membrane] + 3-hydroxyicosanoyl-CoA [endoplasmic reticulum membrane]. B-ketoacyl-CoA reductase (3-hydroxyicosanoyl-CoA) (No1), encoded by IFA38.
- 3-hydroxyicosanoyl-CoA [endoplasmic reticulum membrane] + 2.9551e-10 prot_P40857 [cytoplasm] => H2O [endoplasmic reticulum membrane] + trans-icos-2-enoyl-CoA [endoplasmic reticulum membrane]. B-hydroxyacyl-CoA dehydratase (trans-icos-2-enoyl-CoA) (No1), encoded by PHS1.
- H+ [endoplasmic reticulum membrane] + NADPH [endoplasmic reticulum membrane] + trans-icos-2-enoyl-CoA [endoplasmic reticulum membrane] + 0.0064599 prot_Q99190 [cytoplasm] => icosanoyl-CoA [endoplasmic reticulum membrane] + NADP(+) [endoplasmic reticulum membrane]. trans-2-enoyl-CoA reductase (n-C20:0CoA) (No1), encoded by TSC13.
- icosanoyl-CoA [endoplasmic reticulum membrane] => icosanoyl-CoA [cytoplasm]. icosanoyl-CoA transport, cytoplasm-ER membrane (reversible), no gene assigned.
- ATP [cytoplasm] + H2O [cytoplasm] + icosanoyl-CoA [cytoplasm] => ADP [cytoplasm] + H+ [cytoplasm] + phosphate [cytoplasm] + icosanoyl-CoA [peroxisome]. fatty acyl-CoA transport via ABC system (C20:0), encoded by PXA2 and PXA1.
- icosanoyl-CoA [cytoplasm] => icosanoyl-CoA [endoplasmic reticulum membrane]. icosanoyl-CoA transport, cytoplasm-ER membrane, no gene assigned.
- icosanoyl-CoA [cytoplasm] => icosanoyl-CoA [cell envelope]. icosanoyl-CoA transport, cell envelope-cytoplasm (reversible), no gene assigned.
- icosanoyl-CoA [cell envelope] => icosanoyl-CoA [cytoplasm]. icosanoyl-CoA transport, cell envelope-cytoplasm, no gene assigned.
- AMP [cell envelope] + diphosphate [cell envelope] + icosanoyl-CoA [cell envelope] + 0.00079271 prot_P39002 [cytoplasm] => ATP [cell envelope] + coenzyme A [cell envelope] + arachidate [cell envelope]. fatty-acid--CoA ligase (arachidate), cell envelope (reversible) (No1), encoded by FAA3.
- ATP [cell envelope] + coenzyme A [cell envelope] + arachidate [cell envelope] + 0.0095785 prot_P39002 [cytoplasm] => AMP [cell envelope] + diphosphate [cell envelope] + icosanoyl-CoA [cell envelope]. fatty-acid--CoA ligase (arachidate), cell envelope (No1), encoded by FAA3.
- H2O [endoplasmic reticulum membrane] + trans-icos-2-enoyl-CoA [endoplasmic reticulum membrane] + 2.9551e-10 prot_P40857 [cytoplasm] => 3-hydroxyicosanoyl-CoA [endoplasmic reticulum membrane]. B-hydroxyacyl-CoA dehydratase (trans-icos-2-enoyl-CoA) (reversible) (No1), encoded by PHS1.
- pmet_r_2157 [endoplasmic reticulum membrane] + 0.00010288 prot_P40319 [cytoplasm] => carbon dioxide [endoplasmic reticulum membrane] + coenzyme A [endoplasmic reticulum membrane] + 3-oxoicosanoyl-CoA [endoplasmic reticulum membrane]. elongase II or III (3-oxoicosanoyl-CoA) (No2), encoded by ELO3.
- 0.00010288 prot_P25358 [cytoplasm] + pmet_r_2158 [endoplasmic reticulum membrane] => carbon dioxide [endoplasmic reticulum membrane] + coenzyme A [endoplasmic reticulum membrane] + 3-oxodocosanoyl-CoA [endoplasmic reticulum membrane]. elongase II or III (3-oxodocosanoyl-CoA) (No1), encoded by ELO2.
- H+ [endoplasmic reticulum membrane] + 3-oxodocosanoyl-CoA [endoplasmic reticulum membrane] + NADPH [endoplasmic reticulum membrane] + 2.3641e-06 prot_P38286 [cytoplasm] => NADP(+) [endoplasmic reticulum membrane] + 3-hydroxydocosanoyl-CoA [endoplasmic reticulum membrane]. B-ketoacyl-CoA reductase (3-hydroxydocosanoyl-CoA) (No1), encoded by IFA38.
- 3-hydroxydocosanoyl-CoA [endoplasmic reticulum membrane] + 2.9551e-10 prot_P40857 [cytoplasm] => H2O [endoplasmic reticulum membrane] + trans-docos-2-enoyl-CoA [endoplasmic reticulum membrane]. B-hydroxyacyl-CoA dehydratase (trans-docos-2-enoyl-CoA) (No1), encoded by PHS1.
- H+ [endoplasmic reticulum membrane] + NADPH [endoplasmic reticulum membrane] + trans-docos-2-enoyl-CoA [endoplasmic reticulum membrane] + 0.0064599 prot_Q99190 [cytoplasm] => docosanoyl-CoA [endoplasmic reticulum membrane] + NADP(+) [endoplasmic reticulum membrane]. trans-2-enoyl-CoA reductase (n-C22:0CoA) (No1), encoded by TSC13.
- docosanoyl-CoA [endoplasmic reticulum membrane] => docosanoyl-CoA [cytoplasm]. docosanoyl-CoA transport, cytoplasm-ER membrane (reversible), no gene assigned.
- ATP [cytoplasm] + H2O [cytoplasm] + docosanoyl-CoA [cytoplasm] => ADP [cytoplasm] + H+ [cytoplasm] + phosphate [cytoplasm] + docosanoyl-CoA [peroxisome]. fatty acyl-CoA transport via ABC system (C22:0), encoded by PXA2 and PXA1.
- docosanoyl-CoA [cytoplasm] => docosanoyl-CoA [endoplasmic reticulum membrane]. docosanoyl-CoA transport, cytoplasm-ER membrane, no gene assigned.
- docosanoyl-CoA [cytoplasm] => docosanoyl-CoA [lipid particle]. docosanoyl-CoA transport, lipid particle-cytoplasm (reversible), no gene assigned.
- docosanoyl-CoA [lipid particle] => docosanoyl-CoA [cytoplasm]. docosanoyl-CoA transport, lipid particle-cytoplasm, no gene assigned.
- docosanoyl-CoA [cytoplasm] => docosanoyl-CoA [cell envelope]. docosanoyl-CoA transport, cell envelope-cytoplasm (reversible), no gene assigned.
- docosanoyl-CoA [cell envelope] => docosanoyl-CoA [cytoplasm]. docosanoyl-CoA transport, cell envelope-cytoplasm, no gene assigned.
- AMP [cell envelope] + diphosphate [cell envelope] + docosanoyl-CoA [cell envelope] + 0.00079271 prot_P39002 [cytoplasm] => ATP [cell envelope] + coenzyme A [cell envelope] + behenate [cell envelope]. fatty-acid--CoA ligase (behenate), cell envelope (reversible) (No1), encoded by FAA3.
- ATP [cell envelope] + coenzyme A [cell envelope] + behenate [cell envelope] + 0.0095785 prot_P39002 [cytoplasm] => AMP [cell envelope] + diphosphate [cell envelope] + docosanoyl-CoA [cell envelope]. fatty-acid--CoA ligase (behenate), cell envelope (No1), encoded by FAA3.
- H2O [endoplasmic reticulum membrane] + trans-docos-2-enoyl-CoA [endoplasmic reticulum membrane] + 2.9551e-10 prot_P40857 [cytoplasm] => 3-hydroxydocosanoyl-CoA [endoplasmic reticulum membrane]. B-hydroxyacyl-CoA dehydratase (trans-docos-2-enoyl-CoA) (reversible) (No1), encoded by PHS1.
- 0.00010288 prot_P40319 [cytoplasm] + pmet_r_2158 [endoplasmic reticulum membrane] => carbon dioxide [endoplasmic reticulum membrane] + coenzyme A [endoplasmic reticulum membrane] + 3-oxodocosanoyl-CoA [endoplasmic reticulum membrane]. elongase II or III (3-oxodocosanoyl-CoA) (No2), encoded by ELO3.
- 0.00010288 prot_P25358 [cytoplasm] + pmet_r_2159 [endoplasmic reticulum membrane] => carbon dioxide [endoplasmic reticulum membrane] + coenzyme A [endoplasmic reticulum membrane] + 3-oxotetracosanoyl-CoA [endoplasmic reticulum membrane]. elongase II or III (3-oxotetracosanoyl-CoA) (No1), encoded by ELO2.
- H+ [endoplasmic reticulum membrane] + 3-oxotetracosanoyl-CoA [endoplasmic reticulum membrane] + NADPH [endoplasmic reticulum membrane] + 2.3641e-06 prot_P38286 [cytoplasm] => NADP(+) [endoplasmic reticulum membrane] + 3-hydroxytetracosanoyl-CoA [endoplasmic reticulum membrane]. B-ketoacyl-CoA reductase (3-hydroxytetracosanoyl-CoA) (No1), encoded by IFA38.
- 3-hydroxytetracosanoyl-CoA [endoplasmic reticulum membrane] + 2.9551e-10 prot_P40857 [cytoplasm] => H2O [endoplasmic reticulum membrane] + trans-tetracos-2-enoyl-CoA [endoplasmic reticulum membrane]. B-hydroxyacyl-CoA dehydratase (trans-tetracos-2-enoyl-CoA) (No1), encoded by PHS1.
- H+ [endoplasmic reticulum membrane] + NADPH [endoplasmic reticulum membrane] + trans-tetracos-2-enoyl-CoA [endoplasmic reticulum membrane] + 0.0064599 prot_Q99190 [cytoplasm] => tetracosanoyl-CoA [endoplasmic reticulum membrane] + NADP(+) [endoplasmic reticulum membrane]. trans-2-enoyl-CoA reductase (n-C24:0CoA) (No1), encoded by TSC13.
- H2O [endoplasmic reticulum membrane] + trans-tetracos-2-enoyl-CoA [endoplasmic reticulum membrane] + 2.9551e-10 prot_P40857 [cytoplasm] => 3-hydroxytetracosanoyl-CoA [endoplasmic reticulum membrane]. B-hydroxyacyl-CoA dehydratase (trans-tetracos-2-enoyl-CoA) (reversible) (No1), encoded by PHS1.
- 0.00010288 prot_P40319 [cytoplasm] + pmet_r_2159 [endoplasmic reticulum membrane] => carbon dioxide [endoplasmic reticulum membrane] + coenzyme A [endoplasmic reticulum membrane] + 3-oxotetracosanoyl-CoA [endoplasmic reticulum membrane]. elongase II or III (3-oxotetracosanoyl-CoA) (No2), encoded by ELO3.
- pmet_r_2195 [endoplasmic reticulum membrane] + 0.0095785 prot_P47912 [cytoplasm] => myristoyl-CoA [endoplasmic reticulum membrane] + AMP [endoplasmic reticulum membrane] + diphosphate [endoplasmic reticulum membrane]. fatty-acid--CoA ligase (tetradecanoate), ER membrane (No1), encoded by FAA4.
- 0.0095785 prot_P30624 [cytoplasm] + pmet_r_2195 [endoplasmic reticulum membrane] => myristoyl-CoA [endoplasmic reticulum membrane] + AMP [endoplasmic reticulum membrane] + diphosphate [endoplasmic reticulum membrane]. fatty-acid--CoA ligase (tetradecanoate), ER membrane (No2), encoded by FAA1.
- 0.0095785 prot_P47912 [cytoplasm] + pmet_r_2196 [endoplasmic reticulum membrane] => palmitoyl-CoA [endoplasmic reticulum membrane] + AMP [endoplasmic reticulum membrane] + diphosphate [endoplasmic reticulum membrane]. fatty-acid--CoA ligase (hexadecanoate), ER membrane (No1), encoded by FAA4.
- 0.0095785 prot_P30624 [cytoplasm] + pmet_r_2196 [endoplasmic reticulum membrane] => palmitoyl-CoA [endoplasmic reticulum membrane] + AMP [endoplasmic reticulum membrane] + diphosphate [endoplasmic reticulum membrane]. fatty-acid--CoA ligase (hexadecanoate), ER membrane (No2), encoded by FAA1.
- 0.0095785 prot_P47912 [cytoplasm] + pmet_r_2197 [endoplasmic reticulum membrane] => palmitoleoyl-CoA(4-) [endoplasmic reticulum membrane] + AMP [endoplasmic reticulum membrane] + diphosphate [endoplasmic reticulum membrane]. fatty-acid--CoA ligase (hexadecenoate), ER membrane (No1), encoded by FAA4.
- 0.0095785 prot_P30624 [cytoplasm] + pmet_r_2197 [endoplasmic reticulum membrane] => palmitoleoyl-CoA(4-) [endoplasmic reticulum membrane] + AMP [endoplasmic reticulum membrane] + diphosphate [endoplasmic reticulum membrane]. fatty-acid--CoA ligase (hexadecenoate), ER membrane (No2), encoded by FAA1.
- 0.0095785 prot_P47912 [cytoplasm] + pmet_r_2198 [endoplasmic reticulum membrane] => stearoyl-CoA [endoplasmic reticulum membrane] + AMP [endoplasmic reticulum membrane] + diphosphate [endoplasmic reticulum membrane]. fatty-acid--CoA ligase (octadecanoate), ER membrane (No1), encoded by FAA4.
- 0.0095785 prot_P30624 [cytoplasm] + pmet_r_2198 [endoplasmic reticulum membrane] => stearoyl-CoA [endoplasmic reticulum membrane] + AMP [endoplasmic reticulum membrane] + diphosphate [endoplasmic reticulum membrane]. fatty-acid--CoA ligase (octadecanoate), ER membrane (No2), encoded by FAA1.
- 0.0095785 prot_P47912 [cytoplasm] + pmet_r_2199 [endoplasmic reticulum membrane] => oleoyl-CoA [endoplasmic reticulum membrane] + AMP [endoplasmic reticulum membrane] + diphosphate [endoplasmic reticulum membrane]. fatty-acid--CoA ligase (octadecenoate), ER membrane (No1), encoded by FAA4.
- 0.0095785 prot_P30624 [cytoplasm] + pmet_r_2199 [endoplasmic reticulum membrane] => oleoyl-CoA [endoplasmic reticulum membrane] + AMP [endoplasmic reticulum membrane] + diphosphate [endoplasmic reticulum membrane]. fatty-acid--CoA ligase (octadecenoate), ER membrane (No2), encoded by FAA1.
- 0.0095785 prot_P47912 [cytoplasm] + pmet_r_2201 [lipid particle] => diphosphate [lipid particle] + AMP [lipid particle] + myristoyl-CoA [lipid particle]. fatty-acid--CoA ligase (tetradecanoate), lipid particle (No1), encoded by FAA4.
- 0.0095785 prot_P30624 [cytoplasm] + pmet_r_2201 [lipid particle] => diphosphate [lipid particle] + AMP [lipid particle] + myristoyl-CoA [lipid particle]. fatty-acid--CoA ligase (tetradecanoate), lipid particle (No2), encoded by FAA1.
- 0.0095785 prot_P47912 [cytoplasm] + pmet_r_2202 [lipid particle] => diphosphate [lipid particle] + AMP [lipid particle] + palmitoyl-CoA [lipid particle]. fatty-acid--CoA ligase (hexadecanoate), lipid particle (No1), encoded by FAA4.
- 0.0095785 prot_P30624 [cytoplasm] + pmet_r_2202 [lipid particle] => diphosphate [lipid particle] + AMP [lipid particle] + palmitoyl-CoA [lipid particle]. fatty-acid--CoA ligase (hexadecanoate), lipid particle (No2), encoded by FAA1.
- 0.0095785 prot_P47912 [cytoplasm] + pmet_r_2203 [lipid particle] => diphosphate [lipid particle] + AMP [lipid particle] + palmitoleoyl-CoA(4-) [lipid particle]. fatty-acid--CoA ligase (hexadecenoate), lipid particle (No1), encoded by FAA4.
- 0.0095785 prot_P30624 [cytoplasm] + pmet_r_2203 [lipid particle] => diphosphate [lipid particle] + AMP [lipid particle] + palmitoleoyl-CoA(4-) [lipid particle]. fatty-acid--CoA ligase (hexadecenoate), lipid particle (No2), encoded by FAA1.
- 0.0095785 prot_P47912 [cytoplasm] + pmet_r_2204 [lipid particle] => diphosphate [lipid particle] + AMP [lipid particle] + stearoyl-CoA [lipid particle]. fatty-acid--CoA ligase (octadecanoate), lipid particle (No1), encoded by FAA4.
- 0.0095785 prot_P30624 [cytoplasm] + pmet_r_2204 [lipid particle] => diphosphate [lipid particle] + AMP [lipid particle] + stearoyl-CoA [lipid particle]. fatty-acid--CoA ligase (octadecanoate), lipid particle (No2), encoded by FAA1.
- 0.0095785 prot_P47912 [cytoplasm] + pmet_r_2205 [lipid particle] => diphosphate [lipid particle] + AMP [lipid particle] + oleoyl-CoA [lipid particle]. fatty-acid--CoA ligase (octadecenoate), lipid particle (No1), encoded by FAA4.
- 0.0095785 prot_P30624 [cytoplasm] + pmet_r_2205 [lipid particle] => diphosphate [lipid particle] + AMP [lipid particle] + oleoyl-CoA [lipid particle]. fatty-acid--CoA ligase (octadecenoate), lipid particle (No2), encoded by FAA1.
- pmet_r_2308 [endoplasmic reticulum membrane] + 0.0030259 prot_P32784 [cytoplasm] => coenzyme A [endoplasmic reticulum membrane] + 1-acyl-sn-glycerol 3-phosphate (16:0) [endoplasmic reticulum membrane]. glycerol-3-phosphate acyltransferase (16:0), ER membrane (No1), encoded by SCT1.
- pmet_r_2308 [endoplasmic reticulum membrane] + 0.0030259 prot_P36148 [cytoplasm] => coenzyme A [endoplasmic reticulum membrane] + 1-acyl-sn-glycerol 3-phosphate (16:0) [endoplasmic reticulum membrane]. glycerol-3-phosphate acyltransferase (16:0), ER membrane (No2), encoded by GPT2.
- 0.0030259 prot_P32784 [cytoplasm] + pmet_r_2309 [endoplasmic reticulum membrane] => coenzyme A [endoplasmic reticulum membrane] + 1-acyl-sn-glycerol 3-phosphate (16:1) [endoplasmic reticulum membrane]. glycerol-3-phosphate acyltransferase (16:1), ER membrane (No1), encoded by SCT1.
- 0.0030259 prot_P36148 [cytoplasm] + pmet_r_2309 [endoplasmic reticulum membrane] => coenzyme A [endoplasmic reticulum membrane] + 1-acyl-sn-glycerol 3-phosphate (16:1) [endoplasmic reticulum membrane]. glycerol-3-phosphate acyltransferase (16:1), ER membrane (No2), encoded by GPT2.
- 0.0030259 prot_P32784 [cytoplasm] + pmet_r_2312 [endoplasmic reticulum membrane] => coenzyme A [endoplasmic reticulum membrane] + acylglycerone phosphate (16:0) [endoplasmic reticulum membrane]. dihydroxyacetone phosphate acyltransferase (16:0), ER membrane (No1), encoded by SCT1.
- H+ [endoplasmic reticulum membrane] + NADPH [endoplasmic reticulum membrane] + acylglycerone phosphate (16:0) [endoplasmic reticulum membrane] + 0.12851 prot_P40471 [cytoplasm] => NADP(+) [endoplasmic reticulum membrane] + 1-acyl-sn-glycerol 3-phosphate (16:0) [endoplasmic reticulum membrane]. acyl dhap reductase (16:0), ER membrane (No1), encoded by AYR1.
- 0.0030259 prot_P36148 [cytoplasm] + pmet_r_2312 [endoplasmic reticulum membrane] => coenzyme A [endoplasmic reticulum membrane] + acylglycerone phosphate (16:0) [endoplasmic reticulum membrane]. dihydroxyacetone phosphate acyltransferase (16:0), ER membrane (No2), encoded by GPT2.
- 0.0030259 prot_P32784 [cytoplasm] + pmet_r_2313 [endoplasmic reticulum membrane] => coenzyme A [endoplasmic reticulum membrane] + acylglycerone phosphate (16:1) [endoplasmic reticulum membrane]. dihydroxyacetone phosphate acyltransferase (16:1), ER membrane (No1), encoded by SCT1.
- H+ [endoplasmic reticulum membrane] + NADPH [endoplasmic reticulum membrane] + acylglycerone phosphate (16:1) [endoplasmic reticulum membrane] + 0.12851 prot_P40471 [cytoplasm] => NADP(+) [endoplasmic reticulum membrane] + 1-acyl-sn-glycerol 3-phosphate (16:1) [endoplasmic reticulum membrane]. acyl dhap reductase (16:1), ER membrane (No1), encoded by AYR1.
- 0.0030259 prot_P36148 [cytoplasm] + pmet_r_2313 [endoplasmic reticulum membrane] => coenzyme A [endoplasmic reticulum membrane] + acylglycerone phosphate (16:1) [endoplasmic reticulum membrane]. dihydroxyacetone phosphate acyltransferase (16:1), ER membrane (No2), encoded by GPT2.
- pmet_r_2333 [endoplasmic reticulum membrane] + 0.0037037 prot_P33333 [cytoplasm] => coenzyme A [endoplasmic reticulum membrane] + phosphatidate (1-16:0, 2-18:1) [endoplasmic reticulum membrane]. 1-acyl-sn-glycerol-3-phosphate acyltransferase (1-16:0, 2-18:1), ER membrane (No1), encoded by SLC1.
- 8.2305e-06 prot_Q08548 [cytoplasm] + pmet_r_2333 [endoplasmic reticulum membrane] => coenzyme A [endoplasmic reticulum membrane] + phosphatidate (1-16:0, 2-18:1) [endoplasmic reticulum membrane]. 1-acyl-sn-glycerol-3-phosphate acyltransferase (1-16:0, 2-18:1), ER membrane (No2), encoded by ALE1.
- 0.0037037 prot_P33333 [cytoplasm] + pmet_r_2335 [endoplasmic reticulum membrane] => coenzyme A [endoplasmic reticulum membrane] + phosphatidate (1-16:1, 2-18:1) [endoplasmic reticulum membrane]. 1-acyl-sn-glycerol-3-phosphate acyltransferase (1-16:1, 2-18:1), ER membrane (No1), encoded by SLC1.
- 8.2305e-06 prot_Q08548 [cytoplasm] + pmet_r_2335 [endoplasmic reticulum membrane] => coenzyme A [endoplasmic reticulum membrane] + phosphatidate (1-16:1, 2-18:1) [endoplasmic reticulum membrane]. 1-acyl-sn-glycerol-3-phosphate acyltransferase (1-16:1, 2-18:1), ER membrane (No2), encoded by ALE1.
- 0.0037037 prot_P33333 [cytoplasm] + pmet_r_2337 [endoplasmic reticulum membrane] => coenzyme A [endoplasmic reticulum membrane] + phosphatidate (1-18:0, 2-18:1) [endoplasmic reticulum membrane]. 1-acyl-sn-glycerol-3-phosphate acyltransferase (1-18:0, 2-18:1), ER membrane (No1), encoded by SLC1.
- 8.2305e-06 prot_Q08548 [cytoplasm] + pmet_r_2337 [endoplasmic reticulum membrane] => coenzyme A [endoplasmic reticulum membrane] + phosphatidate (1-18:0, 2-18:1) [endoplasmic reticulum membrane]. 1-acyl-sn-glycerol-3-phosphate acyltransferase (1-18:0, 2-18:1), ER membrane (No2), encoded by ALE1.
- 0.0037037 prot_P33333 [cytoplasm] + pmet_r_2339 [endoplasmic reticulum membrane] => coenzyme A [endoplasmic reticulum membrane] + phosphatidate (1-18:1, 2-18:1) [endoplasmic reticulum membrane]. 1-acyl-sn-glycerol-3-phosphate acyltransferase (1-18:1, 2-18:1), ER membrane (No1), encoded by SLC1.
- 8.2305e-06 prot_Q08548 [cytoplasm] + pmet_r_2339 [endoplasmic reticulum membrane] => coenzyme A [endoplasmic reticulum membrane] + phosphatidate (1-18:1, 2-18:1) [endoplasmic reticulum membrane]. 1-acyl-sn-glycerol-3-phosphate acyltransferase (1-18:1, 2-18:1), ER membrane (No2), encoded by ALE1.
- 0.0037037 prot_P33333 [cytoplasm] + pmet_r_2340 [lipid particle] => coenzyme A [lipid particle] + phosphatidate (1-16:0, 2-18:1) [lipid particle]. 1-acyl-sn-glycerol-3-phosphate acyltransferase (1-16:0, 2-18:1), lipid particle (No1), encoded by SLC1.
- pmet_r_2340 [lipid particle] + 2.2584e-05 prot_P36165 [cytoplasm] => coenzyme A [lipid particle] + phosphatidate (1-16:0, 2-18:1) [lipid particle]. 1-acyl-sn-glycerol-3-phosphate acyltransferase (1-16:0, 2-18:1), lipid particle (No2), encoded by TGL4.
- pmet_r_2340 [lipid particle] + 2.2584e-05 prot_Q12043 [cytoplasm] => coenzyme A [lipid particle] + phosphatidate (1-16:0, 2-18:1) [lipid particle]. 1-acyl-sn-glycerol-3-phosphate acyltransferase (1-16:0, 2-18:1), lipid particle (No3), encoded by TGL5.
- 0.0037037 prot_P33333 [cytoplasm] + pmet_r_2341 [lipid particle] => coenzyme A [lipid particle] + phosphatidate (1-16:1, 2-18:1) [lipid particle]. 1-acyl-sn-glycerol-3-phosphate acyltransferase (1-16:1, 2-18:1), lipid particle (No1), encoded by SLC1.
- 2.2584e-05 prot_P36165 [cytoplasm] + pmet_r_2341 [lipid particle] => coenzyme A [lipid particle] + phosphatidate (1-16:1, 2-18:1) [lipid particle]. 1-acyl-sn-glycerol-3-phosphate acyltransferase (1-16:1, 2-18:1), lipid particle (No2), encoded by TGL4.
- 2.2584e-05 prot_Q12043 [cytoplasm] + pmet_r_2341 [lipid particle] => coenzyme A [lipid particle] + phosphatidate (1-16:1, 2-18:1) [lipid particle]. 1-acyl-sn-glycerol-3-phosphate acyltransferase (1-16:1, 2-18:1), lipid particle (No3), encoded by TGL5.
- 0.0037037 prot_P33333 [cytoplasm] + pmet_r_2342 [lipid particle] => coenzyme A [lipid particle] + phosphatidate (1-18:0, 2-18:1) [lipid particle]. 1-acyl-sn-glycerol-3-phosphate acyltransferase (1-18:0, 2-18:1), lipid particle (No1), encoded by SLC1.
- 2.2584e-05 prot_P36165 [cytoplasm] + pmet_r_2342 [lipid particle] => coenzyme A [lipid particle] + phosphatidate (1-18:0, 2-18:1) [lipid particle]. 1-acyl-sn-glycerol-3-phosphate acyltransferase (1-18:0, 2-18:1), lipid particle (No2), encoded by TGL4.
- 2.2584e-05 prot_Q12043 [cytoplasm] + pmet_r_2342 [lipid particle] => coenzyme A [lipid particle] + phosphatidate (1-18:0, 2-18:1) [lipid particle]. 1-acyl-sn-glycerol-3-phosphate acyltransferase (1-18:0, 2-18:1), lipid particle (No3), encoded by TGL5.
- 0.0037037 prot_P33333 [cytoplasm] + pmet_r_2343 [lipid particle] => coenzyme A [lipid particle] + phosphatidate (1-18:1, 2-18:1) [lipid particle]. 1-acyl-sn-glycerol-3-phosphate acyltransferase (1-18:1, 2-18:1), lipid particle (No1), encoded by SLC1.
- 2.2584e-05 prot_P36165 [cytoplasm] + pmet_r_2343 [lipid particle] => coenzyme A [lipid particle] + phosphatidate (1-18:1, 2-18:1) [lipid particle]. 1-acyl-sn-glycerol-3-phosphate acyltransferase (1-18:1, 2-18:1), lipid particle (No2), encoded by TGL4.
- 2.2584e-05 prot_Q12043 [cytoplasm] + pmet_r_2343 [lipid particle] => coenzyme A [lipid particle] + phosphatidate (1-18:1, 2-18:1) [lipid particle]. 1-acyl-sn-glycerol-3-phosphate acyltransferase (1-18:1, 2-18:1), lipid particle (No3), encoded by TGL5.
- 2.69e-08 prot_P25628 [cytoplasm] + pmet_r_2368 [endoplasmic reticulum membrane] => coenzyme A [endoplasmic reticulum membrane] + triglyceride (1-16:0, 2-16:1, 3-16:0) [endoplasmic reticulum membrane]. diacylglycerol acyltransferase (1-16:0, 2-16:1, 3-16:0), ER membrane (No1), encoded by ARE1.
- 2.69e-08 prot_P53629 [cytoplasm] + pmet_r_2368 [endoplasmic reticulum membrane] => coenzyme A [endoplasmic reticulum membrane] + triglyceride (1-16:0, 2-16:1, 3-16:0) [endoplasmic reticulum membrane]. diacylglycerol acyltransferase (1-16:0, 2-16:1, 3-16:0), ER membrane (No2), encoded by ARE2.
- pmet_r_2368 [endoplasmic reticulum membrane] + 0.00030193 prot_Q08650 [cytoplasm] => coenzyme A [endoplasmic reticulum membrane] + triglyceride (1-16:0, 2-16:1, 3-16:0) [endoplasmic reticulum membrane]. diacylglycerol acyltransferase (1-16:0, 2-16:1, 3-16:0), ER membrane (No3), encoded by DGA1.
- 2.69e-08 prot_P25628 [cytoplasm] + pmet_r_2369 [endoplasmic reticulum membrane] => coenzyme A [endoplasmic reticulum membrane] + triglyceride (1-16:0, 2-18:1, 3-16:0) [endoplasmic reticulum membrane]. diacylglycerol acyltransferase (1-16:0, 2-18:1, 3-16:0), ER membrane (No1), encoded by ARE1.
- 2.69e-08 prot_P53629 [cytoplasm] + pmet_r_2369 [endoplasmic reticulum membrane] => coenzyme A [endoplasmic reticulum membrane] + triglyceride (1-16:0, 2-18:1, 3-16:0) [endoplasmic reticulum membrane]. diacylglycerol acyltransferase (1-16:0, 2-18:1, 3-16:0), ER membrane (No2), encoded by ARE2.
- 0.00030193 prot_Q08650 [cytoplasm] + pmet_r_2369 [endoplasmic reticulum membrane] => coenzyme A [endoplasmic reticulum membrane] + triglyceride (1-16:0, 2-18:1, 3-16:0) [endoplasmic reticulum membrane]. diacylglycerol acyltransferase (1-16:0, 2-18:1, 3-16:0), ER membrane (No3), encoded by DGA1.
- 2.69e-08 prot_P25628 [cytoplasm] + pmet_r_2370 [endoplasmic reticulum membrane] => coenzyme A [endoplasmic reticulum membrane] + triglyceride (1-16:1, 2-16:1, 3-16:0) [endoplasmic reticulum membrane]. diacylglycerol acyltransferase (1-16:1, 2-16:1, 3-16:0), ER membrane (No1), encoded by ARE1.
- 2.69e-08 prot_P53629 [cytoplasm] + pmet_r_2370 [endoplasmic reticulum membrane] => coenzyme A [endoplasmic reticulum membrane] + triglyceride (1-16:1, 2-16:1, 3-16:0) [endoplasmic reticulum membrane]. diacylglycerol acyltransferase (1-16:1, 2-16:1, 3-16:0), ER membrane (No2), encoded by ARE2.
- 0.00030193 prot_Q08650 [cytoplasm] + pmet_r_2370 [endoplasmic reticulum membrane] => coenzyme A [endoplasmic reticulum membrane] + triglyceride (1-16:1, 2-16:1, 3-16:0) [endoplasmic reticulum membrane]. diacylglycerol acyltransferase (1-16:1, 2-16:1, 3-16:0), ER membrane (No3), encoded by DGA1.
- 2.69e-08 prot_P25628 [cytoplasm] + pmet_r_2371 [endoplasmic reticulum membrane] => coenzyme A [endoplasmic reticulum membrane] + triglyceride (1-16:1, 2-18:1, 3-16:0) [endoplasmic reticulum membrane]. diacylglycerol acyltransferase (1-16:1, 2-18:1, 3-16:0), ER membrane (No1), encoded by ARE1.
- 2.69e-08 prot_P53629 [cytoplasm] + pmet_r_2371 [endoplasmic reticulum membrane] => coenzyme A [endoplasmic reticulum membrane] + triglyceride (1-16:1, 2-18:1, 3-16:0) [endoplasmic reticulum membrane]. diacylglycerol acyltransferase (1-16:1, 2-18:1, 3-16:0), ER membrane (No2), encoded by ARE2.
- 0.00030193 prot_Q08650 [cytoplasm] + pmet_r_2371 [endoplasmic reticulum membrane] => coenzyme A [endoplasmic reticulum membrane] + triglyceride (1-16:1, 2-18:1, 3-16:0) [endoplasmic reticulum membrane]. diacylglycerol acyltransferase (1-16:1, 2-18:1, 3-16:0), ER membrane (No3), encoded by DGA1.
- 2.69e-08 prot_P25628 [cytoplasm] + pmet_r_2372 [endoplasmic reticulum membrane] => coenzyme A [endoplasmic reticulum membrane] + triglyceride (1-18:0, 2-16:1, 3-16:0) [endoplasmic reticulum membrane]. diacylglycerol acyltransferase (1-18:0, 2-16:1, 3-16:0), ER membrane (No1), encoded by ARE1.
- 2.69e-08 prot_P53629 [cytoplasm] + pmet_r_2372 [endoplasmic reticulum membrane] => coenzyme A [endoplasmic reticulum membrane] + triglyceride (1-18:0, 2-16:1, 3-16:0) [endoplasmic reticulum membrane]. diacylglycerol acyltransferase (1-18:0, 2-16:1, 3-16:0), ER membrane (No2), encoded by ARE2.
- 0.00030193 prot_Q08650 [cytoplasm] + pmet_r_2372 [endoplasmic reticulum membrane] => coenzyme A [endoplasmic reticulum membrane] + triglyceride (1-18:0, 2-16:1, 3-16:0) [endoplasmic reticulum membrane]. diacylglycerol acyltransferase (1-18:0, 2-16:1, 3-16:0), ER membrane (No3), encoded by DGA1.
- 2.69e-08 prot_P25628 [cytoplasm] + pmet_r_2373 [endoplasmic reticulum membrane] => coenzyme A [endoplasmic reticulum membrane] + triglyceride (1-18:0, 2-18:1, 3-16:0) [endoplasmic reticulum membrane]. diacylglycerol acyltransferase (1-18:0, 2-18:1, 3-16:0), ER membrane (No1), encoded by ARE1.
- 2.69e-08 prot_P53629 [cytoplasm] + pmet_r_2373 [endoplasmic reticulum membrane] => coenzyme A [endoplasmic reticulum membrane] + triglyceride (1-18:0, 2-18:1, 3-16:0) [endoplasmic reticulum membrane]. diacylglycerol acyltransferase (1-18:0, 2-18:1, 3-16:0), ER membrane (No2), encoded by ARE2.
- 0.00030193 prot_Q08650 [cytoplasm] + pmet_r_2373 [endoplasmic reticulum membrane] => coenzyme A [endoplasmic reticulum membrane] + triglyceride (1-18:0, 2-18:1, 3-16:0) [endoplasmic reticulum membrane]. diacylglycerol acyltransferase (1-18:0, 2-18:1, 3-16:0), ER membrane (No3), encoded by DGA1.
- 2.69e-08 prot_P25628 [cytoplasm] + pmet_r_2374 [endoplasmic reticulum membrane] => coenzyme A [endoplasmic reticulum membrane] + triglyceride (1-18:1, 2-16:1, 3-16:0) [endoplasmic reticulum membrane]. diacylglycerol acyltransferase (1-18:1, 2-16:1, 3-16:0), ER membrane (No1), encoded by ARE1.
- 2.69e-08 prot_P53629 [cytoplasm] + pmet_r_2374 [endoplasmic reticulum membrane] => coenzyme A [endoplasmic reticulum membrane] + triglyceride (1-18:1, 2-16:1, 3-16:0) [endoplasmic reticulum membrane]. diacylglycerol acyltransferase (1-18:1, 2-16:1, 3-16:0), ER membrane (No2), encoded by ARE2.
- 0.00030193 prot_Q08650 [cytoplasm] + pmet_r_2374 [endoplasmic reticulum membrane] => coenzyme A [endoplasmic reticulum membrane] + triglyceride (1-18:1, 2-16:1, 3-16:0) [endoplasmic reticulum membrane]. diacylglycerol acyltransferase (1-18:1, 2-16:1, 3-16:0), ER membrane (No3), encoded by DGA1.
- 2.69e-08 prot_P25628 [cytoplasm] + pmet_r_2375 [endoplasmic reticulum membrane] => coenzyme A [endoplasmic reticulum membrane] + triglyceride (1-18:1, 2-18:1, 3-16:0) [endoplasmic reticulum membrane]. diacylglycerol acyltransferase (1-18:1, 2-18:1, 3-16:0), ER membrane (No1), encoded by ARE1.
- 2.69e-08 prot_P53629 [cytoplasm] + pmet_r_2375 [endoplasmic reticulum membrane] => coenzyme A [endoplasmic reticulum membrane] + triglyceride (1-18:1, 2-18:1, 3-16:0) [endoplasmic reticulum membrane]. diacylglycerol acyltransferase (1-18:1, 2-18:1, 3-16:0), ER membrane (No2), encoded by ARE2.
- 0.00030193 prot_Q08650 [cytoplasm] + pmet_r_2375 [endoplasmic reticulum membrane] => coenzyme A [endoplasmic reticulum membrane] + triglyceride (1-18:1, 2-18:1, 3-16:0) [endoplasmic reticulum membrane]. diacylglycerol acyltransferase (1-18:1, 2-18:1, 3-16:0), ER membrane (No3), encoded by DGA1.
- 2.69e-08 prot_P25628 [cytoplasm] + pmet_r_2376 [endoplasmic reticulum membrane] => coenzyme A [endoplasmic reticulum membrane] + triglyceride (1-16:0, 2-16:1, 3-16:1) [endoplasmic reticulum membrane]. diacylglycerol acyltransferase (1-16:0, 2-16:1, 3-16:1), ER membrane (No1), encoded by ARE1.
- 2.69e-08 prot_P53629 [cytoplasm] + pmet_r_2376 [endoplasmic reticulum membrane] => coenzyme A [endoplasmic reticulum membrane] + triglyceride (1-16:0, 2-16:1, 3-16:1) [endoplasmic reticulum membrane]. diacylglycerol acyltransferase (1-16:0, 2-16:1, 3-16:1), ER membrane (No2), encoded by ARE2.
- 0.00030193 prot_Q08650 [cytoplasm] + pmet_r_2376 [endoplasmic reticulum membrane] => coenzyme A [endoplasmic reticulum membrane] + triglyceride (1-16:0, 2-16:1, 3-16:1) [endoplasmic reticulum membrane]. diacylglycerol acyltransferase (1-16:0, 2-16:1, 3-16:1), ER membrane (No3), encoded by DGA1.
- 2.69e-08 prot_P25628 [cytoplasm] + pmet_r_2377 [endoplasmic reticulum membrane] => coenzyme A [endoplasmic reticulum membrane] + triglyceride (1-16:0, 2-18:1, 3-16:1) [endoplasmic reticulum membrane]. diacylglycerol acyltransferase (1-16:0, 2-18:1, 3-16:1), ER membrane (No1), encoded by ARE1.
- 2.69e-08 prot_P53629 [cytoplasm] + pmet_r_2377 [endoplasmic reticulum membrane] => coenzyme A [endoplasmic reticulum membrane] + triglyceride (1-16:0, 2-18:1, 3-16:1) [endoplasmic reticulum membrane]. diacylglycerol acyltransferase (1-16:0, 2-18:1, 3-16:1), ER membrane (No2), encoded by ARE2.
- 0.00030193 prot_Q08650 [cytoplasm] + pmet_r_2377 [endoplasmic reticulum membrane] => coenzyme A [endoplasmic reticulum membrane] + triglyceride (1-16:0, 2-18:1, 3-16:1) [endoplasmic reticulum membrane]. diacylglycerol acyltransferase (1-16:0, 2-18:1, 3-16:1), ER membrane (No3), encoded by DGA1.
- 2.69e-08 prot_P25628 [cytoplasm] + pmet_r_2378 [endoplasmic reticulum membrane] => coenzyme A [endoplasmic reticulum membrane] + triglyceride (1-16:1, 2-16:1, 3-16:1) [endoplasmic reticulum membrane]. diacylglycerol acyltransferase (1-16:1, 2-16:1, 3-16:1), ER membrane (No1), encoded by ARE1.
- 2.69e-08 prot_P53629 [cytoplasm] + pmet_r_2378 [endoplasmic reticulum membrane] => coenzyme A [endoplasmic reticulum membrane] + triglyceride (1-16:1, 2-16:1, 3-16:1) [endoplasmic reticulum membrane]. diacylglycerol acyltransferase (1-16:1, 2-16:1, 3-16:1), ER membrane (No2), encoded by ARE2.
- 0.00030193 prot_Q08650 [cytoplasm] + pmet_r_2378 [endoplasmic reticulum membrane] => coenzyme A [endoplasmic reticulum membrane] + triglyceride (1-16:1, 2-16:1, 3-16:1) [endoplasmic reticulum membrane]. diacylglycerol acyltransferase (1-16:1, 2-16:1, 3-16:1), ER membrane (No3), encoded by DGA1.
- 2.69e-08 prot_P25628 [cytoplasm] + pmet_r_2379 [endoplasmic reticulum membrane] => coenzyme A [endoplasmic reticulum membrane] + triglyceride (1-16:1, 2-18:1, 3-16:1) [endoplasmic reticulum membrane]. diacylglycerol acyltransferase (1-16:1, 2-18:1, 3-16:1), ER membrane (No1), encoded by ARE1.
- 2.69e-08 prot_P53629 [cytoplasm] + pmet_r_2379 [endoplasmic reticulum membrane] => coenzyme A [endoplasmic reticulum membrane] + triglyceride (1-16:1, 2-18:1, 3-16:1) [endoplasmic reticulum membrane]. diacylglycerol acyltransferase (1-16:1, 2-18:1, 3-16:1), ER membrane (No2), encoded by ARE2.
- 0.00030193 prot_Q08650 [cytoplasm] + pmet_r_2379 [endoplasmic reticulum membrane] => coenzyme A [endoplasmic reticulum membrane] + triglyceride (1-16:1, 2-18:1, 3-16:1) [endoplasmic reticulum membrane]. diacylglycerol acyltransferase (1-16:1, 2-18:1, 3-16:1), ER membrane (No3), encoded by DGA1.
- 2.69e-08 prot_P25628 [cytoplasm] + pmet_r_2380 [endoplasmic reticulum membrane] => coenzyme A [endoplasmic reticulum membrane] + triglyceride (1-18:0, 2-16:1, 3-16:1) [endoplasmic reticulum membrane]. diacylglycerol acyltransferase (1-18:0, 2-16:1, 3-16:1), ER membrane (No1), encoded by ARE1.